One subsystem of SRR9206279.asm1 (Gibbons-Lab/2021_microbiome_course_data), a genome-scale metabolic model of an organism or community that the file does not name: 27 reactions and 38 genes.
The model file names no subsystems; reactions are grouped by the subsystem or pathway that their identifiers have in BiGG, VMH, KEGG or MetaCyc, so a group may be only a fragment of its pathway.

1. ATP synthase (four protons for one ATP) (periplasm), EC 3.6.3.14
   ADP [cytosol] + 4 H+ [periplasm] + Phosphate [cytosol] ⇌ ATP [cytosol] + H2O [cytosol] + 3 H+ [cytosol]
   Genes: (k141_14_467 and k141_14_474) or (k141_14_474 and k141_14_475) or (k141_14_467 and k141_14_470 and k141_14_474) or (k141_14_467 and k141_14_470 and k141_14_472 and k141_14_474)
   MetaNetX MNXR96136

2. Calcium transport via ABC system, EC 3.6.3.8
   ATP [cytosol] + Calcium [extracellular space] + H2O [cytosol] → ADP [cytosol] + Calcium [cytosol] + H+ [cytosol] + Phosphate [cytosol]
   Genes: k141_16_15
   Rhea 18105, 18106; MetaNetX MNXR96434

3. Cytochrome oxidase bd (ubiquinol-8: 2 protons)
   2 H+ [cytosol] + 0.5 O2 [cytosol] + Ubiquinol-8 [cytosol] → H2O [cytosol] + 2 H+ [extracellular space] + Ubiquinone-8 [cytosol]
   Genes: k141_14_152
   MetaNetX MNXR97031

4. Cytochrome oxidase bd (ubiquinol-8: 2 protons) (periplasm)
   2 H+ [cytosol] + 0.5 O2 [cytosol] + Ubiquinol-8 [cytosol] → H2O [cytosol] + 2 H+ [periplasm] + Ubiquinone-8 [cytosol]
   Genes: k141_14_152
   MetaNetX MNXR97031

5. Hydrogenase (ubiquinone-8: 2 protons) (periplasm)
   Hydrogen [cytosol] + 2 H+ [cytosol] + Ubiquinone-8 [cytosol] → 2 H+ [periplasm] + Ubiquinol-8 [cytosol]
   Genes: k141_42_571
   Rhea 29059, 29060; MetaNetX MNXR100753

6. D-lactate dehydrogenase
   D-Lactate + Ubiquinone-8 → Pyruvate + Ubiquinol-8  (cytosol)
   Genes: k141_42_174
   Rhea 29079, 29080; MetaNetX MNXR101039

7. Pyruvate oxidase
   H2O + Pyruvate + Ubiquinone-8 → Acetate + CO2 + Ubiquinol-8  (cytosol)
   Genes: k141_51_42
   Rhea 29167, 29168; MetaNetX MNXR103067

8. L-Lactate dehydrogenase (ubiquinone), EC 1.1.2.3
   L-Lactate + Ubiquinone-8 → Pyruvate + Ubiquinol-8  (cytosol)
   Genes: k141_27_302
   MetaNetX MNXR101273

9. NADH dehydrogenase (ubiquinone-8 & 3 protons) (periplasm), EC 1.6.5.3
   4 H+ [cytosol] + Nicotinamide adenine dinucleotide - reduced [cytosol] + Ubiquinone-8 [cytosol] → 3 H+ [periplasm] + Nicotinamide adenine dinucleotide [cytosol] + Ubiquinol-8 [cytosol]
   Genes: (k141_42_565 and k141_42_567 and k141_42_569 and k141_42_570 and k141_42_571 and k141_42_572) or (k141_42_563 and k141_42_565 and k141_42_566 and k141_42_567 and k141_42_570 and k141_42_571 and k141_42_572) or (k141_42_563 and k141_42_565 and k141_42_567 and k141_42_569 and k141_42_570 and k141_42_571 and k141_42_572)
   MetaNetX MNXR101864

10. NADH dehydrogenase (demethylmenaquinone-8 & 3 protons) (periplasm), EC 1.6.5.3
   2-Demethylmenaquinone 8 [cytosol] + 4 H+ [cytosol] + Nicotinamide adenine dinucleotide - reduced [cytosol] → 2-Demethylmenaquinol 8 [cytosol] + 3 H+ [periplasm] + Nicotinamide adenine dinucleotide [cytosol]
   Genes: (k141_42_565 and k141_42_567 and k141_42_569 and k141_42_570 and k141_42_571 and k141_42_572) or (k141_42_563 and k141_42_565 and k141_42_567 and k141_42_569 and k141_42_570 and k141_42_571 and k141_42_572)
   MetaNetX MNXR101866

11. NADH dehydrogenase (ubiquinone-8 )
   H+ + Nicotinamide adenine dinucleotide - reduced + Ubiquinone-8 → Nicotinamide adenine dinucleotide + Ubiquinol-8  (cytosol)
   Genes: k141_37_48 or k141_42_563 or (k141_42_564 and k141_42_565 and k141_42_567 and k141_42_569 and k141_42_570 and k141_42_571)
   Rhea 29107, 29108; MetaNetX MNXR101872

12. NADH dehydrogenase (demethylmenaquinone-8 & 0 protons)
   2-Demethylmenaquinone 8 + H+ + Nicotinamide adenine dinucleotide - reduced → 2-Demethylmenaquinol 8 + Nicotinamide adenine dinucleotide  (cytosol)
   Genes: k141_37_48 or (k141_42_565 and k141_42_569 and k141_42_570 and k141_42_571 and k141_42_572) or (k141_42_564 and k141_42_565 and k141_42_567 and k141_42_569 and k141_42_570 and k141_42_571)
   Rhea 30507, 30508; MetaNetX MNXR101876

13. NAD transhydrogenase, EC 1.6.1.1, 1.6.1.2, 1.6.1.3
   Nicotinamide adenine dinucleotide + Nicotinamide adenine dinucleotide phosphate - reduced → Nicotinamide adenine dinucleotide - reduced + Nicotinamide adenine dinucleotide phosphate  (cytosol)
   Genes: k141_32_33 or k141_32_47
   Rhea 11692, 11693; KEGG R00112; MetaNetX MNXR101898

14. Nitrite Reductase (NADH), EC 1.7.1.15, 1.7.1.4
   5 H+ + 3 Nicotinamide adenine dinucleotide - reduced + Nitrite → 2 H2O + 3 Nicotinamide adenine dinucleotide + Ammonium  (cytosol)
   Genes: k141_42_300
   Rhea 24628, 24629; KEGG R00787; MetaNetX MNXR102062

15. Polyphosphate kinase
   ATP + Phosphate → ADP + Diphosphate  (cytosol)
   Genes: k141_27_195 or k141_51_56 or k141_5_84

16. Polyphosphate kinase
   ATP + Diphosphate → ADP + Inorganic triphosphate  (cytosol)
   Genes: k141_27_195 or k141_51_56 or k141_5_84

17. Quinol monooxygenase (Ubiquinol-8)
   2 O2 + Ubiquinol-8 → 2 H+ + 2 Superoxide anion + Ubiquinone-8  (cytosol)
   Rhea 29175, 29176; MetaNetX MNXR103392

18. Succinate dehyrdogenase
   Flavin adenine dinucleotide reduced + Ubiquinone-8 → Flavin adenine dinucleotide oxidized + Ubiquinol-8  (cytosol)
   Genes: k141_51_27
   MetaNetX MNXR104630

19. Succinate dehydrogenase (irreversible)
   Ubiquinone-8 + Succinate → Fumarate + Ubiquinol-8  (cytosol)
   Genes: k141_8_73 or (k141_8_17 and k141_8_73)
   Rhea 29187, 29188; MetaNetX MNXR99641

20. NAD(P) transhydrogenase (periplasm), EC 1.6.1.1
   2 H+ [periplasm] + Nicotinamide adenine dinucleotide - reduced [cytosol] + Nicotinamide adenine dinucleotide phosphate [cytosol] → 2 H+ [cytosol] + Nicotinamide adenine dinucleotide [cytosol] + Nicotinamide adenine dinucleotide phosphate - reduced [cytosol]
   Genes: k141_32_47
   MetaNetX MNXR104805

21. Thioredoxin reductase (NADPH), EC 1.6.4.5, 1.8.1.9
   H+ + Nicotinamide adenine dinucleotide phosphate - reduced + Oxidized thioredoxin → Nicotinamide adenine dinucleotide phosphate + Reduced thioredoxin  (cytosol)
   Genes: k141_17_249 or k141_20_73 or k141_32_199 or k141_42_427 or k141_5_58 or (k141_17_249 and k141_20_73) or (k141_20_73 and k141_42_427) or (k141_20_73 and k141_32_172 and k141_42_427)
   KEGG R02016; MetaNetX MNXR104766

22. Cytochrome oxidase bd (menaquinol-8: 2 protons) (periplasm)
   2 H+ [cytosol] + Menaquinol 8 [cytosol] + 0.5 O2 [cytosol] → H2O [cytosol] + 2 H+ [periplasm] + Menaquinone 8 [cytosol]
   Genes: k141_14_152 or (k141_14_152 and k141_14_413 and k141_17_330)
   MetaNetX MNXR97032

23. L-Lactate dehydrogenase (menaquinone), EC 1.1.2.3
   L-Lactate + Menaquinone 8 → Menaquinol 8 + Pyruvate  (cytosol)
   Genes: k141_27_302
   MetaNetX MNXR101275

24. Trithionate Reductase
   Menaquinol 8 [cytosol] + Trithionate [periplasm] → 4 H+ [cytosol] + Menaquinone 8 [cytosol] + Sulfite [periplasm] + Thiosulfate [periplasm]
   MetaNetX MNXR104973

25. NADH dehydrogenase (menaquinone-8 & 0 protons)
   H+ + Menaquinone 8 + Nicotinamide adenine dinucleotide - reduced → Menaquinol 8 + Nicotinamide adenine dinucleotide  (cytosol)
   Genes: k141_37_48 or (k141_42_565 and k141_42_569 and k141_42_570 and k141_42_571 and k141_42_572) or (k141_42_564 and k141_42_565 and k141_42_567 and k141_42_569 and k141_42_570 and k141_42_571)
   Rhea 29243, 29244; MetaNetX MNXR101863

26. NADH dehydrogenase (menaquinone-8 & 3 protons) (periplasm), EC 1.6.5.3
   4 H+ [cytosol] + Menaquinone 8 [cytosol] + Nicotinamide adenine dinucleotide - reduced [cytosol] → 3 H+ [periplasm] + Menaquinol 8 [cytosol] + Nicotinamide adenine dinucleotide [cytosol]
   Genes: (k141_42_565 and k141_42_567 and k141_42_569 and k141_42_570 and k141_42_571 and k141_42_572) or (k141_42_563 and k141_42_565 and k141_42_567 and k141_42_569 and k141_42_570 and k141_42_571 and k141_42_572)
   MetaNetX MNXR101865

27. NADPH Quinone Reductase (Menaquinone-8)
   H+ + Menaquinone 8 + Nicotinamide adenine dinucleotide phosphate - reduced → Menaquinol 8 + Nicotinamide adenine dinucleotide phosphate  (cytosol)
   Genes: k141_20_98
   Rhea 29115, 29116; MetaNetX MNXR101892

Subsystem: Oxidative Phosphorylation